Cardiolipin Biosynthesis CL(14:0/18:2(9Z,12Z)/22:5(7Z,10Z,13Z,16Z,19Z)/20:5(5Z,8Z,11Z,14Z,17Z)) (PW277459)

Organism: Mus musculus
Category: Metabolic
Propagated by homology from PW202958

Description
Cardiolipin (CL) is an important component of the inner mitochondrial membrane where it constitutes about 20% of the total lipid composition. It is essential for the optimal function of numerous enzymes that are involved in mitochondrial energy metabolism (Wikipedia). Cardiolipin biosynthesis occurs mainly in the mitochondria, but there also exists an alternative synthesis route for CDP-diacylglycerol that takes place in the endoplasmic reticulum. This second route may supplement this pathway. All membrane-localized enzymes are coloured dark green in the image. First, dihydroxyacetone phosphate (or glycerone phosphate) from glycolysis is used by the cytosolic enzyme glycerol-3-phosphate dehydrogenase [NAD(+)] to synthesize sn-glycerol 3-phosphate. Second, the mitochondrial outer membrane enzyme glycerol-3-phosphate acyltransferase esterifies an acyl-group to the sn-1 position of sn-glycerol 3-phosphate to form 1-acyl-sn-glycerol 3-phosphate (lysophosphatidic acid or LPA). Third, the enzyme 1-acyl-sn-glycerol-3-phosphate acyltransferase converts LPA into phosphatidic acid (PA or 1,2-diacyl-sn-glycerol 3-phosphate) by esterifying an acyl-group to the sn-2 position of the glycerol backbone. PA is then transferred to the inner mitochondrial membrane to continue cardiolipin synthesis. Fourth, magnesium-dependent phosphatidate cytidylyltransferase catalyzes the conversion of PA into CDP-diacylglycerol. Fifth, CDP-diacylglycerol--glycerol-3-phosphate 3-phosphatidyltransferase synthesizes phosphatidylglycerophosphate (PGP). Sixth, phosphatidylglycerophosphatase and protein-tyrosine phosphatase dephosphorylates PGP to form phosphatidylglycerol (PG). Last, cardiolipin synthase catalyzes the synthesis of cardiolipin by transferring a phosphatidyl group from a second CDP-diacylglycerol to PG. It requires a divalent metal cation cofactor.

Reactions among these elements
1. Dihydroxyacetone phosphate + NADH => Glycerol 3-phosphate + NAD; enzyme: Glycerol-3-phosphate dehydrogenase [NAD(+)], cytoplasmic (Gpd1)
2. CDP-DG(14:0/18:2(9Z,12Z)) + Glycerol 3-phosphate => PGP(14:0/18:2(9Z,12Z)) + Cytidine monophosphate; enzyme: CDP-diacylglycerol--glycerol-3-phosphate 3-phosphatidyltransferase, mitochondrial
3. Tetradecanoyl-CoA  + Glycerol 3-phosphate => Coenzyme A + LysoPA(14:0/0:0); enzyme: Glycerol-3-phosphate acyltransferase (Gpam), glycerol-3-phosphate acyltransferase
4. LysoPA(14:0/0:0) + Linoleoyl-CoA => Coenzyme A + PA(14:0/18:2(9Z,12Z)); enzyme: 1-Acyl-sn-glycerol-3-phosphate acyltransferase epsilon

Proteins
Glycerol-3-phosphate dehydrogenase [NAD(+)], cytoplasmic (Gpd1, P13707); Glycerol-3-phosphate dehydrogenase [NAD(+)], cytoplasmic (Gpd1, Q5DTS5); 1-Acyl-sn-glycerol-3-phosphate acyltransferase epsilon (Agpat5, Q9D1E8); 1-acyl-sn-glycerol-3-phosphate acyltransferase epsilon (Agpat5, Q8CGN6); Phosphatidate cytidylyltransferase 2 (Cds2, Q99L43); Phosphatidate cytidylyltransferase 2 (Cds2, Q6NSU1); CDP-diacylglycerol--glycerol-3-phosphate 3-phosphatidyltransferase, mitochondrial (Pgs1, Q8BHF7); CDP-diacylglycerol--glycerol-3-phosphate 3-phosphatidyltransferase, mitochondrial (Pgs1, Q8R4R7); Phosphatidylglycerophosphatase and protein-tyrosine phosphatase 1 (Ptpmt1, Q66GT5); Phosphatidylglycerophosphatase and protein-tyrosine phosphatase 1 (Ptpmt1, Q9D622); Glycerol-3-phosphate acyltransferase; Cardiolipin synthase

Genes in the diagram
Gpam, Crls1

Metabolites
CDP-DG(14:0/18:2(9Z,12Z)); Coenzyme A; Cytidine monophosphate; Cytidine triphosphate; Dihydroxyacetone phosphate; Glycerol 3-phosphate; Hydrogen Ion; Linoleoyl-CoA; LysoPA(14:0/0:0); NAD; NADH; PA(14:0/18:2(9Z,12Z)); PG(16:0/16:0); PGP(14:0/18:2(9Z,12Z)); Phosphate; Pyrophosphate; Tetradecanoyl-CoA ; Water